# Nucleotide metabolism - Sphingomonas piscis
KEGG pathway spii01232
Organism: Sphingomonas piscis (Prokaryotes > Bacteria > Alphaproteobacteria > Sphingomonas)
Derived from the reference map by orthology, which does not show that the pathway is active here.
Class: Pathway map

Deoxyribonucleotide biosynthesis, ADP/GDP/CDP/UDP => dATP/dGTP/dCTP/dUTP (module M00053, complete in this genome)
(1) ADP => dADP. dADP + Thioredoxin disulfide + H2O <=> Thioredoxin + ADP (R02017, EC 1.17.4.1). Catalysed by ribonucleoside-diphosphate reductase alpha chain: G7077_09175; ribonucleoside-diphosphate reductase beta chain: G7077_09200.
(2) dADP <=> dATP. ATP + dADP <=> ADP + dATP (R01137, EC 2.7.4.6). Catalysed by nucleoside-diphosphate kinase: ndk (G7077_13675).
(3) New starting compound: GDP => dGDP. dGDP + Thioredoxin disulfide + H2O <=> GDP + Thioredoxin (R02019, EC 1.17.4.1). Catalysed by ribonucleoside-diphosphate reductase alpha chain: G7077_09175; ribonucleoside-diphosphate reductase beta chain: G7077_09200.
(4) dGDP <=> dGTP. ATP + dGDP <=> ADP + dGTP (R01857, EC 2.7.4.6). Catalysed by nucleoside-diphosphate kinase: ndk.
(5) New starting compound: CDP => dCDP. dCDP + Thioredoxin disulfide + H2O <=> Thioredoxin + CDP (R02024, EC 1.17.4.1). Catalysed by ribonucleoside-diphosphate reductase alpha chain: G7077_09175; ribonucleoside-diphosphate reductase beta chain: G7077_09200.
(6) dCDP <=> dCTP. ATP + dCDP <=> ADP + dCTP (R02326, EC 2.7.4.6). Catalysed by nucleoside-diphosphate kinase: ndk.
(7) New starting compound: UDP <=> dUDP. dUDP + Thioredoxin disulfide + H2O <=> Thioredoxin + UDP (R02018, EC 1.17.4.1). Catalysed by ribonucleoside-diphosphate reductase alpha chain: G7077_09175; ribonucleoside-diphosphate reductase beta chain: G7077_09200.
(8) dUDP <=> dUTP. ATP + dUDP <=> ADP + dUTP (R02331, EC 2.7.4.6). Catalysed by nucleoside-diphosphate kinase: ndk.

Pyrimidine deoxyribonucleotide biosynthesis, UDP => dTTP (module M00938, complete in this genome)
(1) UDP <=> dUDP. Reaction R02018 (G7077_09175, G7077_09200), as in step 7 of module M00053.
(2) dUDP <=> dUTP. Reaction R02331 (ndk), as in step 8 of module M00053.
(3) dUTP => dUMP. dUTP + H2O <=> dUMP + Diphosphate (R02100, EC 3.6.1.23). Catalysed by dUTP diphosphatase: dut (G7077_00810).
(4) dUMP => dTMP. dUMP + 5,10-Methylenetetrahydrofolate <=> Dihydrofolate + dTMP (R02101, EC 2.1.1.45). Catalysed by thymidylate synthase: G7077_10990.
(5) dTMP => dTDP. ATP + dTMP <=> ADP + dTDP (R02094, EC 2.7.4.9). Catalysed by dTMP kinase: tmk (G7077_00235).
(6) dTDP <=> dTTP. ATP + dTDP <=> ADP + dTTP (R02093, EC 2.7.4.6). Catalysed by nucleoside-diphosphate kinase: ndk.

Guanine ribonucleotide biosynthesis, IMP => GDP,GTP (module M00050, complete in this genome)
(1) IMP => Xanthosine 5'-phosphate. IMP + NAD+ + H2O <=> Xanthosine 5'-phosphate + NADH + H+ (R01130, EC 1.1.1.205). Catalysed by IMP dehydrogenase: guaB (G7077_13630).
(2) Xanthosine 5'-phosphate => GMP. ATP + Xanthosine 5'-phosphate + Ammonia <=> AMP + Diphosphate + GMP (R01230, EC 6.3.5.2). Catalysed by GMP synthase (glutamine-hydrolysing): guaA (G7077_10160). Alternatively: ATP + Xanthosine 5'-phosphate + L-Glutamine + H2O <=> AMP + Diphosphate + GMP + L-Glutamate (R01231, EC 6.3.5.2). Catalysed by GMP synthase (glutamine-hydrolysing): guaA.
(3) GMP <=> GDP. ATP + GMP <=> ADP + GDP (R00332, EC 2.7.4.8). Catalysed by guanylate kinase: gmk (G7077_05775).
(4) GDP <=> GTP. ATP + GDP <=> ADP + GTP (R00330, EC 2.7.4.6). Catalysed by nucleoside-diphosphate kinase: ndk.

Pyrimidine ribonucleotide biosynthesis, UMP => UDP/UTP,CDP/CTP (module M00052, complete in this genome)
(1) UMP <=> UDP. ATP + UMP <=> ADP + UDP (R00158, EC 2.7.4.22). Catalysed by uridylate kinase: G7077_00140.
(2) UDP <=> UTP. ATP + UDP <=> ADP + UTP (R00156, EC 2.7.4.6). Catalysed by nucleoside-diphosphate kinase: ndk.
(3) UTP => CTP. ATP + UTP + Ammonia <=> ADP + Orthophosphate + CTP (R00571, EC 6.3.4.2). Catalysed by CTP synthase: G7077_13520. Alternatively: ATP + UTP + L-Glutamine + H2O <=> ADP + Orthophosphate + CTP + L-Glutamate (R00573, EC 6.3.4.2). Catalysed by CTP synthase: G7077_13520.
(4) CTP <=> CDP. ATP + CDP <=> ADP + CTP (R00570, EC 2.7.4.6). Catalysed by nucleoside-diphosphate kinase: ndk.

Adenine ribonucleotide biosynthesis, IMP => ADP,ATP (module M00049, complete in this genome)
(1) IMP => N6-(1,2-Dicarboxyethyl)-AMP. GTP + IMP + L-Aspartate <=> GDP + Orthophosphate + N6-(1,2-Dicarboxyethyl)-AMP (R01135, EC 6.3.4.4). Catalysed by adenylosuccinate synthase: G7077_05670.
(2) N6-(1,2-Dicarboxyethyl)-AMP => AMP. N6-(1,2-Dicarboxyethyl)-AMP <=> Fumarate + AMP (R01083, EC 4.3.2.2). Catalysed by adenylosuccinate lyase: G7077_11320.
(3) AMP <=> ADP. ATP + AMP <=> 2 ADP (R00127, EC 2.7.4.3). Catalysed by adenylate kinase: G7077_10780.
(4) ADP <=> ATP. ATP + NDP <=> ADP + Nucleoside triphosphate (R00331, EC 2.7.4.6). Catalysed by nucleoside-diphosphate kinase: ndk.

Adenine ribonucleotide degradation, AMP => Urate (module M00958, partly present)
(1) AMP => IMP. Reaction R00181. No gene is listed for this step.
(2) IMP => Inosine. IMP + H2O <=> Inosine + Orthophosphate (R01126, EC 3.1.3.5). Catalysed by 5'-nucleotidase: G7077_00910.
(3) From the substrate of step 1: AMP => Adenosine. AMP + H2O <=> Adenosine + Orthophosphate (R00183, EC 3.1.3.5). Catalysed by 5'-nucleotidase: G7077_00910.
(4) Adenosine => Inosine. Adenosine + H2O <=> Inosine + Ammonia (R01560, EC 3.5.4.4). Catalysed by purine-nucleoside/S-methyl-5'-thioadenosine phosphorylase / adenosine deaminase: pgeF (G7077_09050).
(5) Inosine <=> Hypoxanthine. Inosine + Orthophosphate <=> Hypoxanthine + alpha-D-Ribose 1-phosphate (R01863, EC 2.4.2.1). Catalysed by purine-nucleoside/S-methyl-5'-thioadenosine phosphorylase / adenosine deaminase: pgeF.
(6) Hypoxanthine => Xanthine. Reaction R01768 or R01769. No gene is listed for this step.
(7) Xanthine => Urate. Reaction R02103 or R02107. No gene is listed for this step.

Guanine ribonucleotide degradation, GMP => Urate (module M00959, partly present)
(1) GMP => Guanosine. GMP + H2O <=> Guanosine + Orthophosphate (R01227, EC 3.1.3.5). Catalysed by 5'-nucleotidase: G7077_00910.
(2) Guanosine <=> Guanine. Guanosine + Orthophosphate <=> Guanine + alpha-D-Ribose 1-phosphate (R02147, EC 2.4.2.1). Catalysed by purine-nucleoside/S-methyl-5'-thioadenosine phosphorylase / adenosine deaminase: pgeF.
(3) Guanine => Xanthine. Reaction R01676. No gene is listed for this step.
(4) Xanthine => Urate. Reaction R02103 or R02107. No gene is listed for this step.

Further reactions
  AMP => Adenine. AMP + H2O <=> Adenine + D-Ribose 5-phosphate (R00182, EC 3.2.2.4). Catalysed by AMP nucleosidase: G7077_00905.
  dGTP => Deoxyguanosine. dGTP + H2O <=> Deoxyguanosine + Triphosphate (R01856, EC 3.1.5.1). Catalysed by dGTPase: G7077_10320.
  dGMP => Deoxyguanosine. dGMP + H2O <=> Deoxyguanosine + Orthophosphate (R01968, EC 3.1.3.5). Catalysed by 5'-nucleotidase: G7077_00910.
  dGMP <=> dGDP. ATP + dGMP <=> ADP + dGDP (R02090, EC 2.7.4.8). Catalysed by guanylate kinase: gmk.
  UMP => Uridine. UMP + H2O <=> Uridine + Orthophosphate (R00963, EC 3.1.3.5). Catalysed by 5'-nucleotidase: G7077_00910.
  CMP => Cytidine. CMP + H2O <=> Cytidine + Orthophosphate (R00511, EC 3.1.3.5). Catalysed by 5'-nucleotidase: G7077_00910.
  CMP <=> CDP. ATP + CMP <=> ADP + CDP (R00512, EC 2.7.4.25). Catalysed by CMP/dCMP kinase: G7077_03855.
  Cytidine => Uridine. Cytidine + H2O <=> Uridine + Ammonia (R01878, EC 3.5.4.5). Catalysed by cytidine deaminase: cdd (G7077_00920).
  dUMP => dUDP. ATP + dUMP <=> ADP + dUDP (R02098, EC 2.7.4.9). Catalysed by dTMP kinase: tmk.
  dUMP => Deoxyuridine. dUMP + H2O <=> Deoxyuridine + Orthophosphate (R02102, EC 3.1.3.5). Catalysed by 5'-nucleotidase: G7077_00910.
  Deoxyuridine => dUMP. ATP + Deoxyuridine <=> ADP + dUMP (R02099, EC 2.7.1.21). Catalysed by thymidine kinase: G7077_04335.
  dCMP => Deoxycytidine. dCMP + H2O <=> Deoxycytidine + Orthophosphate (R01664, EC 3.1.3.5). Catalysed by 5'-nucleotidase: G7077_00910.
  dCMP <=> dCDP. ATP + dCMP <=> ADP + dCDP (R01665, EC 2.7.4.25). Catalysed by CMP/dCMP kinase: G7077_03855.
  Deoxycytidine => Deoxyuridine. Deoxycytidine + H2O <=> Deoxyuridine + Ammonia (R02485, EC 3.5.4.5). Catalysed by cytidine deaminase: cdd.
  dCTP => dUTP. dCTP + H2O <=> dUTP + Ammonia (R02325, EC 3.5.4.13). Catalysed by dCTP deaminase: G7077_04135.
  dTMP => Thymidine. dTMP + H2O <=> Thymidine + Orthophosphate (R01569, EC 3.1.3.5). Catalysed by 5'-nucleotidase: G7077_00910.
  Thymidine => dTMP. ATP + Thymidine <=> ADP + dTMP (R01567, EC 2.7.1.21). Catalysed by thymidine kinase: G7077_04335.
  dTTP => dTMP. dTTP + H2O <=> dTMP + Diphosphate (R11323, EC 3.6.1.9, 3.6.1.-). Catalysed by nucleoside triphosphate diphosphatase: mazG (G7077_00270); nucleoside triphosphate pyrophosphatase: maf (G7077_06470), maf (G7077_07140).
  Adenosine <=> Adenine. Adenosine + Orthophosphate <=> Adenine + alpha-D-Ribose 1-phosphate (R01561, EC 2.4.2.1). Catalysed by purine-nucleoside/S-methyl-5'-thioadenosine phosphorylase / adenosine deaminase: pgeF.
  Xanthosine 5'-phosphate => Xanthosine. Xanthosine 5'-phosphate + H2O <=> Xanthosine + Orthophosphate (R02719, EC 3.1.3.5). Catalysed by 5'-nucleotidase: G7077_00910.
  ATP => AMP. ATP + H2O <=> AMP + Diphosphate (R00087, EC 3.6.1.9). Catalysed by nucleoside triphosphate diphosphatase: mazG.
  GTP => GMP. GTP + H2O <=> GMP + Diphosphate (R00426, EC 3.6.1.9). Catalysed by nucleoside triphosphate diphosphatase: mazG.
  UTP => UMP. UTP + H2O <=> UMP + Diphosphate (R00662, EC 3.6.1.9, 3.6.1.-). Catalysed by nucleoside triphosphate diphosphatase: mazG; nucleoside triphosphate pyrophosphatase: maf.
  CTP => CMP. CTP + H2O <=> CMP + Diphosphate (R00515, EC 3.6.1.9, 3.6.1.-). Catalysed by nucleoside triphosphate diphosphatase: mazG; nucleoside triphosphate pyrophosphatase: maf.
  XTP => Xanthosine 5'-phosphate. XTP + H2O <=> Xanthosine 5'-phosphate + Diphosphate (R02720, EC 3.6.1.66). Catalysed by XTP/dITP diphosphohydrolase: rdgB (G7077_12085).
  dIDP <=> dITP. ATP + dIDP <=> ADP + dITP (R03530, EC 2.7.4.6). Catalysed by nucleoside-diphosphate kinase: ndk.
  dITP => 2'-Deoxyinosine 5'-phosphate. dITP + H2O <=> 2'-Deoxyinosine 5'-phosphate + Diphosphate (R03531, EC 3.6.1.66). Catalysed by XTP/dITP diphosphohydrolase: rdgB.
  2'-Deoxyinosine 5'-phosphate => Deoxyinosine. 2'-Deoxyinosine 5'-phosphate + H2O <=> Deoxyinosine + Orthophosphate (R12958, EC 3.1.3.5). Catalysed by 5'-nucleotidase: G7077_00910.
  IDP <=> ITP. ATP + IDP <=> ADP + ITP (R00722, EC 2.7.4.6). Catalysed by nucleoside-diphosphate kinase: ndk.
  dAMP <=> dADP. ATP + dAMP <=> ADP + dADP (R01547, EC 2.7.4.3). Catalysed by adenylate kinase: G7077_10780.
  dAMP => Deoxyadenosine. dAMP + H2O <=> Deoxyadenosine + Orthophosphate (R02088, EC 3.1.3.5). Catalysed by 5'-nucleotidase: G7077_00910.

Modules complete in this genome
  Adenine ribonucleotide biosynthesis, IMP => ADP,ATP (M00049)
  Guanine ribonucleotide biosynthesis, IMP => GDP,GTP (M00050)
  Pyrimidine ribonucleotide biosynthesis, UMP => UDP/UTP,CDP/CTP (M00052)
  Deoxyribonucleotide biosynthesis, ADP/GDP/CDP/UDP => dATP/dGTP/dCTP/dUTP (M00053)
  Pyrimidine deoxyribonucleotide biosynthesis, UDP => dTTP (M00938)
